Lreu_se (Lactobacillus_reuteri_MM41A_GEM): Glycerophospholipid metabolism
Organism: Limosilactobacillus reuteri
9 reactions and 6 genes.
The model file names no subsystems; reactions are grouped by the subsystem or pathway that their identifiers have in BiGG, VMH, KEGG or MetaCyc, so a group may be only a fragment of its pathway.

1. sn-Glycero-3-phosphocholine glycerophosphohydrolase (rxn00758_c0), EC 3.1.4.2, 3.1.4.46
   H2O + Glycerophosphocholine → H+ + Glycerol-3-phosphate + Choline  (cytosol_0)
   Genes: MBLCLPDI_00070

2. sn-Glycerol-3-phosphate:NADP+ 2-oxidoreductase (rxn00612_c0), EC 1.1.1.94
   NADP + Glycerol-3-phosphate ⇌ NADPH + H+ + Glycerone-phosphate  (cytosol_0)
   Genes: MBLCLPDI_00402 or MBLCLPDI_00402

3. sn-Glycerol-3-phosphate:NAD+ 2-oxidoreductase (rxn00611_c0), EC 1.1.1.8, 1.1.1.94
   NAD + Glycerol-3-phosphate ⇌ NADH + H+ + Glycerone-phosphate  (cytosol_0)
   Genes: MBLCLPDI_00402 or MBLCLPDI_00402

4. Acyl-CoA:glycerone-phosphate O-acyltransferase (rxn05919_c0), EC 2.3.1.42
   Glycerone-phosphate + Acyl-CoA ⇌ CoA + Acylglycerone phosphate  (cytosol_0)
   Genes: MBLCLPDI_01947

5. sn-Glycero-3-phosphoethanolamine glycerophosphohydrolase (rxn01073_c0), EC 3.1.4.2, 3.1.4.46
   H2O + Glycerophosphoethanolamine ⇌ H+ + Glycerol-3-phosphate + Aminoethanol  (cytosol_0)
   Genes: MBLCLPDI_00070

6. CTP:sn-glycerol-3-phosphate cytidylyltransferase (rxn00621_c0), EC 2.7.7.39
   Glycerol-3-phosphate + CTP → CDPglycerol + PPi  (cytosol_0)
   Genes: unknown gene

7. ethanolamine ammonia lyase acetaldehyde forming (rxn00539_c0), EC 4.3.1.7
   Aminoethanol ⇌ NH3 + Acetaldehyde  (cytosol_0)
   Genes: MBLCLPDI_00142

8. ATP:choline phosphotransferase (rxn00751_c0), EC 2.7.1.32
   ATP + Choline ⇌ ADP + H+ + Phosphocholine  (cytosol_0)
   Genes: MBLCLPDI_01002

9. CTP:ethanolamine-phosphate cytidylyltransferase (rxn01479_c0), EC 2.7.7.14
   CTP + Phosphoethanolamine ⇌ PPi + CDPethanolamine  (cytosol_0)
   Genes: MBLCLPDI_01370

Genes: MBLCLPDI_00142, MBLCLPDI_00402, MBLCLPDI_00070, MBLCLPDI_01370, MBLCLPDI_01002, MBLCLPDI_01947